One subsystem of AGORA2 Salmonella enterica subsp enterica serovar Hadar str RI 05P066, a genome-scale metabolic model of Salmonella enterica subsp enterica serovar Hadar str RI 05P066, version 2.01: 3 reactions and 2 genes.

1. 6, 7-Dihydropteridine Reductase, EC 1.5.1.34
   6,7-dihydrobiopterin + H+ + NADH => NAD+ + 5,6,7,8-tetrahydrobiopterin  (cytosol)
   Genes: SEH_RS13280

2. GTP Cyclohydrolase I, EC 3.5.4.16
   GTP + H2O => 7,8-dihydroneopterin 3-triphosphate(4-) + Formate + H+  (cytosol)
   Genes: SEH_RS07580

3. NADPH:6, 7-Dihydropteridine Oxidoreductase Ec:1.5.1.34
   6,7-dihydrobiopterin + H+ + NADPH => NADP+ + 5,6,7,8-tetrahydrobiopterin  (cytosol)
   Genes: SEH_RS13280

Subsystem: Tetrahydrobiopterin metabolism